One subsystem of myb71 (jotech/gapseq), a genome-scale metabolic model of an organism or community that the file does not name: 35 reactions and 28 genes.

1. Succinyl-CoA:acetyl-CoA C-acyltransferase, EC 2.3.1.16, 2.3.1.9
   CoA + 3-Oxoadipyl-CoA → Acetyl-CoA + Succinyl-CoA  (cytosol)
   Genes: MYb71_1_2294 or MYb71_2_1084 or MYb71_2_1229 or MYb71_2_1631 or MYb71_2_2096 or MYb71_2_814

2. Acetyl-CoA:acetyl-CoA C-acetyltransferase, EC 2.3.1.16, 2.3.1.9
   2 Acetyl-CoA ⇌ CoA + Acetoacetyl-CoA  (cytosol)
   Genes: MYb71_1_2294 or MYb71_2_1084 or MYb71_2_1229 or MYb71_2_1631 or MYb71_2_2096 or MYb71_2_814

3. (R)-3-Hydroxybutanoyl-CoA:NADP+ oxidoreductase, EC 1.1.1.36
   H+ + NADPH + Acetoacetyl-CoA → NADP + (R)-3-Hydroxybutanoyl-CoA  (cytosol)
   Genes: MYb71_1_1417 or MYb71_1_1964 or MYb71_1_199 or MYb71_1_507 or MYb71_1_872 or MYb71_2_1230 or MYb71_2_1234 or MYb71_2_1408 or MYb71_2_1630 or MYb71_2_1886 or MYb71_2_2086 or MYb71_2_815 or MYb71_2_86

4. (3R)-3-Hydroxybutanoyl-CoA hydro-lyase, EC 4.2.1.55
   (R)-3-Hydroxybutanoyl-CoA ⇌ H2O + Crotonyl-CoA  (cytosol)
   Genes: MYb71_1_2749

5. (S)-3-Hydroxybutanoyl-CoA hydro-lyase, EC 4.2.1.55
   (S)-3-Hydroxybutyryl-CoA ⇌ H2O + Crotonyl-CoA  (cytosol)
   Genes: MYb71_1_2749

6. rxn03874, EC 4.2.1.55
   H2O + H+ + Crotonyl-CoA ⇌ 3-Hydroxybutanoyl-CoA  (cytosol)
   Genes: MYb71_1_2749

7. 3-Hydroxybutyryl-CoA-hydratase, EC 4.2.1.55
   H2O + H+ + Crotonyl-CoA ⇌ 3-Hydroxybutyryl-CoA  (cytosol)
   Genes: MYb71_1_2580 or MYb71_1_2749 or MYb71_1_850 or MYb71_1_937

8. (S)-3-Hydroxybutanoyl-CoA:NADP+ oxidoreductase, EC 1.1.1.157
   2 H+ + NADPH + Acetoacetyl-CoA → NADP + 3-Hydroxybutanoyl-CoA  (cytosol)
   Genes: MYb71_1_1417 or MYb71_1_1964 or MYb71_1_199 or MYb71_1_2416 or MYb71_1_507 or MYb71_1_872 or MYb71_1_938 or MYb71_2_1230 or MYb71_2_1234 or MYb71_2_1408 or MYb71_2_1630 or MYb71_2_1886 or MYb71_2_2086 or MYb71_2_815 or MYb71_2_86

9. 3_Hydroxybutyryl_CoA_reductase, EC 1.1.1.36
   NAD + M_3_Hydroxybutyryl_CoA ⇌ 2 H+ + NADH + Acetoacetyl-CoA  (cytosol)
   Genes: MYb71_1_1417 or MYb71_1_1964 or MYb71_1_199 or MYb71_1_507 or MYb71_1_872 or MYb71_2_1230 or MYb71_2_1234 or MYb71_2_1408 or MYb71_2_1630 or MYb71_2_1886 or MYb71_2_2086 or MYb71_2_815 or MYb71_2_86

10. acetyl-CoA:propanoyl-CoA 2-C-acetyltransferase, EC 2.3.1.16, 2.3.1.9
   Acetyl-CoA + Propionyl-CoA ⇌ CoA + 2-Methylacetoacetyl-CoA  (cytosol)
   Genes: MYb71_1_2294 or MYb71_2_1084 or MYb71_2_1229 or MYb71_2_1631 or MYb71_2_2096 or MYb71_2_814

11. butanoyl-CoA:acetyl-CoA C-butanoyltransferase, EC 2.3.1.16, 2.3.1.9
   Acetyl-CoA + Butyryl-CoA ⇌ CoA + 3-Oxohexanoyl-CoA  (cytosol)
   Genes: MYb71_1_2294 or MYb71_2_1084 or MYb71_2_1229 or MYb71_2_1631 or MYb71_2_2096 or MYb71_2_814

12. (3R)-3-Hydroxyacyl-CoA:NADP+ oxidoreductase, EC 1.1.1.36
   H+ + NADPH + 3-Oxohexanoyl-CoA ⇌ NADP + (R)-Hydroxyhexanoyl-CoA  (cytosol)
   Genes: MYb71_1_1417 or MYb71_1_1964 or MYb71_1_199 or MYb71_1_507 or MYb71_1_872 or MYb71_2_1230 or MYb71_2_1234 or MYb71_2_1408 or MYb71_2_1630 or MYb71_2_1886 or MYb71_2_2086 or MYb71_2_815 or MYb71_2_86

13. Octanoyl-CoA:acetyl-CoA C-acyltransferase, EC 2.3.1.16, 2.3.1.9
   Acetyl-CoA + Octanoyl-CoA ⇌ CoA + 3-Oxodecanoyl-CoA  (cytosol)
   Genes: MYb71_1_2294 or MYb71_2_1084 or MYb71_2_1229 or MYb71_2_1631 or MYb71_2_2096 or MYb71_2_814

14. (3R)-3-Hydroxyacyl-CoA:NADP+ oxidoreductase, EC 1.1.1.36
   H+ + NADPH + 3-Oxodecanoyl-CoA ⇌ NADP + (R)-Hydroxydecanoyl-CoA  (cytosol)
   Genes: MYb71_1_1417 or MYb71_1_1964 or MYb71_1_199 or MYb71_1_507 or MYb71_1_872 or MYb71_2_1230 or MYb71_2_1234 or MYb71_2_1408 or MYb71_2_1630 or MYb71_2_1886 or MYb71_2_2086 or MYb71_2_815 or MYb71_2_86

15. myristoyl-CoA:acetylCoA C-myristoyltransferase, EC 2.3.1.16, 2.3.1.9
   Acetyl-CoA + Myristoyl-CoA ⇌ CoA + 3-Oxopalmitoyl-CoA  (cytosol)
   Genes: MYb71_1_2294 or MYb71_2_1084 or MYb71_2_1229 or MYb71_2_1631 or MYb71_2_2096 or MYb71_2_814

16. Decanoyl-CoA:acetyl-CoA C-acyltransferase, EC 2.3.1.16, 2.3.1.9
   Acetyl-CoA + Decanoyl-CoA ⇌ CoA + 3-Oxododecanoyl-CoA  (cytosol)
   Genes: MYb71_1_2294 or MYb71_2_1084 or MYb71_2_1229 or MYb71_2_1631 or MYb71_2_2096 or MYb71_2_814

17. (R)-Hydroxyacyl-CoA:NADP oxidoreductase, EC 1.1.1.36
   H+ + NADPH + 3-Oxododecanoyl-CoA ⇌ NADP + (R)-3-Hydroxydodecanoyl-CoA  (cytosol)
   Genes: MYb71_1_1417 or MYb71_1_1964 or MYb71_1_199 or MYb71_1_507 or MYb71_1_872 or MYb71_2_1230 or MYb71_2_1234 or MYb71_2_1408 or MYb71_2_1630 or MYb71_2_1886 or MYb71_2_2086 or MYb71_2_815 or MYb71_2_86

18. Hexanoyl-CoA:acetyl-CoA C-acyltransferase, EC 2.3.1.16, 2.3.1.9
   Acetyl-CoA + Hexanoyl-CoA ⇌ CoA + 3-Oxooctanoyl-CoA  (cytosol)
   Genes: MYb71_1_2294 or MYb71_2_1084 or MYb71_2_1229 or MYb71_2_1631 or MYb71_2_2096 or MYb71_2_814

19. (3R)-3-Hydroxyacyl-CoA:NADP+ oxidoreductase, EC 1.1.1.36
   H+ + NADPH + 3-Oxooctanoyl-CoA ⇌ NADP + (R)-Hydroxyoctanoyl-CoA  (cytosol)
   Genes: MYb71_1_1417 or MYb71_1_1964 or MYb71_1_199 or MYb71_1_507 or MYb71_1_872 or MYb71_2_1230 or MYb71_2_1234 or MYb71_2_1408 or MYb71_2_1630 or MYb71_2_1886 or MYb71_2_2086 or MYb71_2_815 or MYb71_2_86

20. rxn03796, EC 2.3.1.16, 2.3.1.9
   CoA + Benzoyl acetyl-CoA ⇌ H+ + Acetyl-CoA + Benzoyl-CoA  (cytosol)
   Genes: MYb71_1_2294 or MYb71_2_1084 or MYb71_2_1229 or MYb71_2_1631 or MYb71_2_2096 or MYb71_2_814

21. Acyl-CoA:acetyl-CoA C-acyltransferase, EC 2.3.1.16, 2.3.1.9
   Acetyl-CoA + Acyl-CoA ⇌ CoA + 3-Oxoacyl-CoA  (cytosol)
   Genes: MYb71_1_2294 or MYb71_2_1084 or MYb71_2_1229 or MYb71_2_1631 or MYb71_2_2096 or MYb71_2_814

22. (3R)-3-Hydroxyacyl-CoA:NADP+ oxidoreductase, EC 1.1.1.36
   NADP + (R)-3-Hydroxyacyl-CoA ⇌ H+ + NADPH + 3-Oxoacyl-CoA  (cytosol)
   Genes: MYb71_1_1417 or MYb71_1_1964 or MYb71_1_199 or MYb71_1_872 or MYb71_2_1230 or MYb71_2_1408 or MYb71_2_1630 or MYb71_2_1886 or MYb71_2_815 or MYb71_2_86

23. Lauroyl-CoA:acetyl-CoA C-acyltransferase, EC 2.3.1.16, 2.3.1.9
   Acetyl-CoA + Lauroyl-CoA ⇌ CoA + 3-Oxotetradecanoyl-CoA  (cytosol)
   Genes: MYb71_1_2294 or MYb71_2_1084 or MYb71_2_1229 or MYb71_2_1631 or MYb71_2_2096 or MYb71_2_814

24. (3R)-3-Hydroxyacyl-CoA:NADP+ oxidoreductase, EC 1.1.1.36
   H+ + NADPH + 3-Oxotetradecanoyl-CoA ⇌ NADP + (R)-3-hydroxytetradecanoyl-coa  (cytosol)
   Genes: MYb71_1_1417 or MYb71_1_1964 or MYb71_1_199 or MYb71_1_507 or MYb71_1_872 or MYb71_2_1230 or MYb71_2_1234 or MYb71_2_1408 or MYb71_2_1630 or MYb71_2_1886 or MYb71_2_2086 or MYb71_2_815 or MYb71_2_86

25. rxn07681, EC 2.3.1.16, 2.3.1.9
   Acetyl-CoA + OPC6-CoA ⇌ CoA + 3-Oxo-OPC8-CoA  (cytosol)
   Genes: MYb71_1_2294 or MYb71_2_1084 or MYb71_2_1229 or MYb71_2_1631 or MYb71_2_2096 or MYb71_2_814

26. rxn07685, EC 2.3.1.16, 2.3.1.9
   Acetyl-CoA + OPC4-CoA ⇌ CoA + 3-Oxo-OPC6-CoA  (cytosol)
   Genes: MYb71_1_2294 or MYb71_2_1084 or MYb71_2_1229 or MYb71_2_1631 or MYb71_2_2096 or MYb71_2_814

27. rxn07689, EC 2.3.1.16, 2.3.1.9
   Acetyl-CoA + (+)-7-Isojasmonic acid CoA ⇌ CoA + 3-Oxo-OPC4-CoA  (cytosol)
   Genes: MYb71_1_2294 or MYb71_2_1084 or MYb71_2_1229 or MYb71_2_1631 or MYb71_2_2096 or MYb71_2_814

28. rxn07727, EC 2.3.1.16, 2.3.1.9
   Acetyl-CoA + (4Z,7Z,10Z,13Z,16Z,19Z)-Docosahexaenoyl-CoA ⇌ CoA + (6Z,9Z,12Z,15Z,18Z,21Z)-3-Oxotetracosahexa-6,9,12,15,18,21-enoyl-CoA  (cytosol)
   Genes: MYb71_1_2294 or MYb71_2_1084 or MYb71_2_1229 or MYb71_2_1631 or MYb71_2_2096 or MYb71_2_814

29. rxn07743, EC 2.3.1.16, 2.3.1.9
   Acetyl-CoA + (4Z,7Z,10Z,13Z,16Z)-Docosapentaenoyl-CoA ⇌ CoA + (6Z,9Z,12Z,15Z,18Z)-3-Oxotetracosapenta-6,9,12,15,18-enoyl-CoA  (cytosol)
   Genes: MYb71_1_2294 or MYb71_2_1084 or MYb71_2_1229 or MYb71_2_1631 or MYb71_2_2096 or MYb71_2_814

30. 7-methyl-3-oxo-6-octenoyl-CoA:acetyl-CoA C-acyltransferase, EC 2.3.1.16, 2.3.1.9
   CoA + 7-Methyl-3-oxo-6-octenoyl-CoA ⇌ Acetyl-CoA + 5-Methylhex-4-enoyl-CoA  (cytosol)
   Genes: MYb71_1_2294 or MYb71_2_1084 or MYb71_2_1229 or MYb71_2_1631 or MYb71_2_2096 or MYb71_2_814

31. 3-methylcrotonyl-CoA:acetyl-CoA C-acyltransferase, EC 2.3.1.16, 2.3.1.9
   CoA + 5-Methyl-3-oxo-4-hexenoyl-CoA ⇌ H+ + Acetyl-CoA + Dimethylacryloyl-CoA  (cytosol)
   Genes: MYb71_1_2294 or MYb71_2_1084 or MYb71_2_1229 or MYb71_2_1631 or MYb71_2_2096 or MYb71_2_814

32. (S)-Malate:CoA ligase (ADP-forming), EC 6.2.1.9
   ATP + CoA + L-Malate → Phosphate + ADP + Malyl-CoA  (cytosol)
   Genes: MYb71_1_2498 and MYb71_1_2499

33. Methylmalonyl-CoA epimerase, EC 5.1.99.1
   L-methylmalonyl-CoA ⇌ D-methylmalonyl-CoA  (cytosol)
   Genes: MYb71_1_1035

34. acetyl-CoA C-acyltransferase, putative / 3-ketoacyl-CoA thiolase, putative, EC 2.3.1.16, 2.3.1.9
   CoA + 3alpha,7alpha-Dihydroxy-5beta-24-oxocholestanoyl-CoA → Propionyl-CoA + Chenodeoxyglycocholoyl-CoA  (cytosol)
   Genes: MYb71_1_2294 or MYb71_2_1084 or MYb71_2_1229 or MYb71_2_1631 or MYb71_2_2096 or MYb71_2_814

35. 3-ketoacyl-CoA thiolase, EC 2.3.1.16, 2.3.1.9
   CoA + 3-Oxostearoyl-CoA → H+ + Acetyl-CoA + Palmitoyl-CoA  (cytosol)
   Genes: MYb71_1_2294 or MYb71_2_1084 or MYb71_2_1229 or MYb71_2_1631 or MYb71_2_2096 or MYb71_2_814

Subsystem: ethylmalonyl-CoA pathway